Cardiolipin Biosynthesis CL(14:0/i-16:0/24:0/24:0) (SMP0203678)

Organism: Homo sapiens
Category: Metabolite Pathway / Metabolic

Summary:
Cardiolipin (CL) is an important component of the inner mitochondrial membrane where it constitutes about 20% of the total lipid composition. It is essential for the optimal function of numerous enzymes that are involved in mitochondrial energy metabolism (Wikipedia). Cardiolipin biosynthesis occurs mainly in the mitochondria, but there also exists an alternative synthesis route for CDP-diacylglycerol that takes place in the endoplasmic reticulum. This second route may supplement this pathway. All membrane-localized enzymes are coloured dark green in the image. First, dihydroxyacetone phosphate (or glycerone phosphate) from glycolysis is used by the cytosolic enzyme glycerol-3-phosphate dehydrogenase [NAD(+)] to synthesize sn-glycerol 3-phosphate. Second, the mitochondrial outer membrane enzyme glycerol-3-phosphate acyltransferase esterifies an acyl-group to the sn-1 position of sn-glycerol 3-phosphate to form 1-acyl-sn-glycerol 3-phosphate (lysophosphatidic acid or LPA). Third, the enzyme 1-acyl-sn-glycerol-3-phosphate acyltransferase converts LPA into phosphatidic acid (PA or 1,2-diacyl-sn-glycerol 3-phosphate) by esterifying an acyl-group to the sn-2 position of the glycerol backbone. PA is then transferred to the inner mitochondrial membrane to continue cardiolipin synthesis. Fourth, magnesium-dependent phosphatidate cytidylyltransferase catalyzes the conversion of PA into CDP-diacylglycerol. Fifth, CDP-diacylglycerol--glycerol-3-phosphate 3-phosphatidyltransferase synthesizes phosphatidylglycerophosphate (PGP). Sixth, phosphatidylglycerophosphatase and protein-tyrosine phosphatase dephosphorylates PGP to form phosphatidylglycerol (PG). Last, cardiolipin synthase catalyzes the synthesis of cardiolipin by transferring a phosphatidyl group from a second CDP-diacylglycerol to PG. It requires a divalent metal cation cofactor.

Reactions among these elements:
1. Dihydroxyacetone phosphate + NADH => Glycerol 3-phosphate + NAD; catalysed by Glycerol-3-phosphate dehydrogenase [NAD(+)], cytoplasmic (GPD1)
2. Tetradecanoyl-CoA  + Glycerol 3-phosphate => Coenzyme A + LysoPA(14:0/0:0); catalysed by Glycerol-3-phosphate acyltransferase (GPAM), glycerol-3-phosphate acyltransferase

Proteins:
Glycerol-3-phosphate dehydrogenase [NAD(+)], cytoplasmic (GPD1, P21695); 1-Acyl-sn-glycerol-3-phosphate acyltransferase epsilon (AGPAT5, Q9NUQ2); Phosphatidate cytidylyltransferase 2 (CDS2, O95674); CDP-diacylglycerol--glycerol-3-phosphate 3-phosphatidyltransferase, mitochondrial (PGS1, Q32NB8); Phosphatidylglycerophosphatase and protein-tyrosine phosphatase 1 (PTPMT1, Q8WUK0); Cardiolipin synthase (CRLS1, Q9UJA2); Glycerol-3-phosphate acyltransferase

Genes in the diagram:
GPAM

Metabolites:
CDP-DG(24:0/24:0); Coenzyme A; Cytidine monophosphate; Cytidine triphosphate; Dihydroxyacetone phosphate; Glycerol 3-phosphate; Hydrogen Ion; Isohexadecanoyl-CoA; LysoPA(14:0/0:0); NAD; NADH; PG(16:0/16:0); Phosphate; Pyrophosphate; Tetradecanoyl-CoA ; Water

References:
PMID 16678169, PMID 21173190, PMID 22409430, PMID 18238778, PMID 24549054, PMID 7772607, PMID 14702039, PMID 17974005